De Novo Triacylglycerol Biosynthesis TG(20:0/12:0/a-15:0) (SMP0105381, PW106422)

Organism: Rattus norvegicus
Category: Metabolic

Description:
A triglyceride (TG, triacylglycerol, TAG, or triacylglyceride) is an ester derived from glycerol and three fatty acids. Triglycerides are the main constituents of body fat in humans and other animals, as well as vegetable fat. They are also present in the blood to enable the bidirectional transference of adipose fat and blood glucose from the liver, and are a major component of human skin oils (Wikipedia). De novo biosynthesis of triglycerides is also known as the phosphatidic acid pathway, and it is mainly associated with the liver and adipose tissue. All membrane-localized enzymes are coloured dark green in the image. First, dihydroxyacetone phosphate (or glycerone phosphate) from glycolysis is used by the cytosolic enzyme glycerol-3-phosphate dehydrogenase [NAD(+)] to synthesize sn-glycerol 3-phosphate. Second, the mitochondrial outer membrane enzyme glycerol-3-phosphate acyltransferase esterifies an acyl-group to the sn-1 position of sn-glycerol 3-phosphate to form 1-acyl-sn-glycerol 3-phosphate (lysophosphatidic acid or LPA). The next three steps are localized to the endoplasmic reticulum membrane. The enzyme 1-acyl-sn-glycerol-3-phosphate acyltransferase converts LPA into phosphatidic acid (1,2-diacyl-sn-glycerol 3-phosphate) by esterifying an acyl-group to the sn-2 position of the glycerol backbone. Next, magnesium-dependent phosphatidate phosphatase catalyzes the conversion of phosphatidic acid into diacylglycerol. Last, the enzyme diacylglycerol O-acyltransferase synthesizes triacylglycerol from diacylglycerol and a fatty acyl-CoA.

Steps:
1. NADH + Dihydroxyacetone phosphate + Hydrogen Ion => NAD + Glycerol 3-phosphate; enzyme: Glycerol-3-phosphate dehydrogenase [NAD(+)], cytoplasmic (Gpd1l)
2. Eicosanoyl-CoA + Glycerol 3-phosphate => Coenzyme A + LPA(20:0/0:0); enzyme: Glycerol-3-phosphate acyltransferase 2, mitochondrial (Gpat2)
3. Transport: LPA(20:0/0:0) [Mitochondrial Outer Membrane] => LPA(20:0/0:0) [Endoplasmic Reticulum Membrane]
4. LPA(20:0/0:0) + Lauroyl-CoA => Coenzyme A + PA(20:0/12:0); enzyme: 1-acylglycerol-3-phosphate O-acyltransferase 1
5. Water + PA(20:0/12:0) => DG(20:0/12:0/0:0) + Phosphate; enzyme: Lipin 2
6. Anteisopentadecanoyl-CoA + DG(20:0/12:0/0:0) => Coenzyme A + TG(20:0/12:0/a-15:0); enzyme: Diacylglycerol O-acyltransferase (Dgat1)

Linked pathways:
Glycolysis via Dihydroxyacetone phosphate

Proteins:
Glycerol-3-phosphate dehydrogenase [NAD(+)] (Gpd1l, D3ZAP9); Glycerol-3-phosphate acyltransferase 2, mitochondrial (Gpat2, D3ZI76); 1-acylglycerol-3-phosphate O-acyltransferase 1; Lipin 2; Diacylglycerol O-acyltransferase 1 (Dgat1, Q9ERM3)

Metabolites:
Anteisopentadecanoyl-CoA; Coenzyme A; DG(20:0/12:0/0:0); Dihydroxyacetone phosphate; Eicosanoyl-CoA; Glycerol 3-phosphate; Hydrogen Ion; LPA(20:0/0:0); Lauroyl-CoA; NAD; NADH; PA(20:0/12:0); Phosphate; TG(20:0/12:0/a-15:0); Water